trehalose biosynthesis IV in an organism or community that the file does not name
Subsystem of CC (cumbof/muODE), a genome-scale metabolic model of an organism or community that the file does not name. It holds 3 reactions and 3 genes.

1. Maltose alpha-D-glucosylmutase (rxn01134_c0), EC 5.4.99.16
   Maltose <-> TRHL  (cytosol)
   Genes: CP102277_1_1142 or CP102277_1_2875 or CP102277_1_2978

2. Maltose alpha-D-glucosylmutase (rxn15225_c0), EC 5.4.99.16
   alpha-Maltose <-> TRHL  (cytosol)
   Genes: CP102277_1_1142 or CP102277_1_2875 or CP102277_1_2978

3. Maltose alpha-D-glucosylmutase (rxn15226_c0), EC 5.4.99.16
   beta-Maltose <-> TRHL  (cytosol)
   Genes: CP102277_1_1142 or CP102277_1_2875 or CP102277_1_2978

Genes: CP102277_1_1142, CP102277_1_2875, CP102277_1_2978